One subsystem of protein (wtscott31/megasphaera-mjr8396c-gem), a genome-scale metabolic model of Bifidobacterium adolescentis: 10 reactions and 2 genes.

reaction | equation | compartment | EC | gene rule | PMID
(S)-Lactate:NAD+ oxidoreductase | NAD + L-Lactate <=> H+ + Pyruvate + NADH | cytosol | 1.1.1.27 | WP_003810784.1 | -
(S)-malate hydro-lyase (fumarate-forming) | L-Malate <=> H2O + Fumarate | cytosol | 4.2.1.2 | - | -
fumarate reductase | Fumarate + Menaquinol 8 => Succinate + Menaquinone 8 | cytosol | 1.3.5.1 | WP_038444315.1 | -
fumarate reductase complex (i.e. FRD, involved in anaerobic respiration, repressed in aerobic respiration) | Succinate + Ubiquinone-8 => Fumarate + Ubiquinol-8 | cytosol | 1.3.5.1 | WP_038444315.1 | -
fumarate reductase | Fumarate + 2-Demethylmenaquinol 8 => Succinate + 2-Demethylmenaquinone 8 | cytosol | 1.3.5.1 | WP_038444315.1 | -
Succinic dehydrogenase | Succinate + Ubiquinone-6 => Fumarate + Ubiquinol-6 | cytosol | 1.3.5.1 | WP_038444315.1 | -
fumarate reductase | Fumarate + Menaquinol6 => Succinate + Menaquinone6 | cytosol | 1.3.5.1 | WP_038444315.1 | -
succinate dehydrogenase (menaquinol 7:0 proton) | Fumarate [cytosol] + mql7 [extracellular space] <=> Succinate [cytosol] + Menaquinone 7 [extracellular space] | several | 1.3.5.1 | WP_038444315.1 | -
succinate dehydrogenase (methylmenaquinol 7: 0proton) | Fumarate [cytosol] + methymenaquinol 7 [extracellular space] => Succinate [cytosol] + methylmenaquinone 7 [extracellular space] | several | 1.3.5.1 | WP_038444315.1 | -
3-Mercaptolactate:NAD+ oxidoreductase | NAD + 3-Mercaptolactate <=> H+ + NADH + Mercaptopyruvate | cytosol | 1.1.1.27 | WP_003810784.1 | -

Genes: WP_003810784.1, WP_038444315.1

Subsystem: PWY-8086-GS